Pyrimidine metabolism in Syntrophomonas sp. DTU018
Subsystem of 1671629.0 (lanl/friendlyNets), a genome-scale metabolic model of Syntrophomonas sp. DTU018. It holds 32 reactions and 25 genes.
The model file names no subsystems; reactions are grouped by the subsystem or pathway that their identifiers have in BiGG, VMH, KEGG or MetaCyc, so a group may be only a fragment of its pathway.

- dCDP + ATP <=> ADP + dCTP in the cytosol. ATP:dCDP phosphotransferase (EC 2.7.4.6), encoded by HCF71287.1.
- 2'-Deoxy-5-hydroxymethylcytidine-5'-diphosphate + ATP => 2'-Deoxy-5-hydroxymethylcytidine-5'-triphosphate + ADP in the cytosol. ATP:2'-deoxy-5-hydroxymethylcytidine-5'-diphosphate phosphotransferase (EC 2.7.4.6), encoded by HCF71287.1.
- dCMP + H2O => Phosphate + Deoxycytidine in the cytosol. 2'-Deoxycytidine 5'-monophosphate phosphohydrolase (EC 3.1.3.-, 3.1.3.5), encoded by HCF70597.1 or HCF71861.1.
- H2O + H+ + dCMP => dUMP + NH3 in the cytosol. dCMP aminohydrolase (EC 3.5.4.12), encoded by HCF71435.1.
- ATP + H+ + dUMP <=> ADP + dUDP in the cytosol. ATP:dUMP phosphotransferase (EC 2.7.4.4, 2.7.4.9), encoded by HCF71337.1 or HCF70374.1.
- dUDP + ATP <=> dUTP + ADP in the cytosol. ATP:dUDP phosphotransferase (EC 2.7.4.6), encoded by HCF71287.1.
- H2O + dUTP => PPi + 2 H+ + dUMP in the cytosol. dUTP nucleotidohydrolase (EC 3.6.1.19, 3.6.1.23), encoded by HCF70013.1 or HCF71258.1.
- H2O + dUMP => Deoxyuridine + Phosphate in the cytosol. 2'-Deoxyuridine 5'-monophosphate phosphohydrolase (EC 3.1.3.5), encoded by HCF71861.1 or HCF70597.1 or HCF70597.1.
- 5-10-Methylenetetrahydrofolate + dUMP => dTMP + Dihydrofolate in the cytosol. 5,10-Methylenetetrahydrofolate:dUMP C-methyltransferase (EC 2.1.1.45), no gene assigned.
- dTMP + H2O => Thymidine + Phosphate in the cytosol. Thymidylate 5'-phosphohydrolase (EC 3.1.3.35, 3.1.3.5), encoded by HCF70597.1 or HCF71861.1.
- ATP + H+ + dTMP <=> ADP + dTDP in the cytosol. ATP:dTMP phosphotransferase (EC 2.7.4.12, 2.7.4.13, 2.7.4.9), encoded by HCF71337.1 or HCF70374.1.
- ATP + dTDP <=> ADP + TTP in the cytosol. ATP:dTDP phosphotransferase (EC 2.7.4.6), encoded by HCF71287.1.
- S-Dihydroorotate + H2O <=> N-Carbamoyl-L-aspartate + H+ in the cytosol. (S)-Dihydroorotate amidohydrolase (EC 3.5.2.3), encoded by HCF71189.1.
- H2O + CMP => Cytidine + Phosphate in the cytosol. Cytidine-5'-monophosphate phosphohydrolase (EC 3.1.3.5, 3.1.3.91), encoded by HCF70597.1 or HCF71861.1.
- Uracil + PRPP => PPi + H+ + UMP in the cytosol. UMP:diphosphate phospho-alpha-D-ribosyltransferase (EC 2.4.2.9), encoded by HCF71187.1 and HCF70430.1.
- H2O + UMP => Uridine + Phosphate in the cytosol. Uridine 5'-monophosphate phosphohydrolase (EC 3.1.3.5), encoded by HCF71861.1 or HCF70597.1.
- ATP + H+ + UMP <=> ADP + UDP in the cytosol. ATP:UMP phosphotransferase (EC 2.7.4.14, 2.7.4.22, 2.7.4.4), encoded by HCF70041.1.
- H2O + 2 ATP + L-Glutamine + H2CO3 => 2 ADP + Phosphate + L-Glutamate + 2 H+ + Carbamoylphosphate in the cytosol. hydrogen-carbonate:L-glutamine amido-ligase (ADP-forming, carbamate-phosphorylating) (EC 6.3.5.5), encoded by HCF71191.1 and HCF71190.1.
- L-Aspartate + Carbamoylphosphate => Phosphate + H+ + N-Carbamoyl-L-aspartate in the cytosol. Carbamoyl-phosphate:L-aspartate carbamoyltransferase (EC 2.1.3.2), encoded by HCF71188.1.
- NAD + S-Dihydroorotate <=> NADH + H+ + Orotate in the cytosol. (S)-dihydroorotate:NAD+ oxidoreductase (EC 1.3.1.14, 1.3.3.2), encoded by HCF71192.1 or HCF71193.1.
- Orotate + PRPP => PPi + H+ + Orotidylic acid in the cytosol. Orotidine-5'-phosphate:diphosphate phospho-alpha-D-ribosyl-transferase (EC 2.4.2.10), encoded by HCF71195.1.
- Orotidylic acid + H+ => UMP + CO2 in the cytosol. orotidine-5'-phosphate carboxy-lyase (UMP-forming) (EC 4.1.1.23), encoded by HCF71194.1.
- ATP + UDP <=> ADP + UTP in the cytosol. ATP:UDP phosphotransferase (EC 2.7.4.6), encoded by HCF71287.1.
- H2O + UTP => PPi + 2 H+ + UMP in the cytosol. Uridine triphosphate pyrophosphohydrolase (EC 3.6.1.19, 3.6.1.8), encoded by HCF71853.1.
- H2O + ATP + L-Glutamine + UTP => ADP + Phosphate + L-Glutamate + CTP + 2 H+ in the cytosol. UTP:L-glutamine amido-ligase (ADP-forming) (EC 6.3.4.2), encoded by HCF71659.1.
- trdrd + CTP => trdox + H2O + dCTP in the cytosol. 2'-Deoxyuridine 5'-triphosphate:oxydized-thioredoxin 2'-oxidoreductase (EC 1.17.4.2), encoded by HCF71069.1.
- NADPH + H+ + trdox <=> NADP + trdrd in the cytosol. NADPH:oxidized-thioredoxin oxidoreductase (EC 1.6.4.5, 1.8.1.9), encoded by HCF71816.1 or HCF70535.1 or HCF70724.1.
- UTP + trdrd => H2O + dUTP + trdox in the cytosol. 2'-Deoxyuridine 5'-triphosphate:oxydized-thioredoxin 2'-oxidoreductase (EC 1.17.4.2), encoded by HCF71069.1.
- ATP + CDP <=> ADP + CTP in the cytosol. ATP:CDP phosphotransferase (EC 2.7.4.6), encoded by HCF71287.1.
- H2O + CTP => PPi + CMP + 2 H+ in the cytosol. CTP diphosphohydrolase (diphosphate-forming) (EC 3.6.1.-, 3.6.1.65, 3.6.1.8), encoded by HCF71853.1.
- ATP + NH3 + UTP => ADP + Phosphate + CTP + 2 H+ in the cytosol. UTP:ammonia ligase(ADP-forming) (EC 6.3.4.2), encoded by HCF71659.1.
- ATP + CMP + H+ => ADP + CDP in the cytosol. ATP:CMP phosphotransferase (EC 2.7.4.14, 2.7.4.25), no gene assigned.

Genes: HCF71287.1, HCF70597.1, HCF71861.1, HCF71069.1, HCF71194.1, HCF71435.1, HCF71195.1, HCF71189.1, HCF71853.1, HCF71187.1, HCF70430.1, HCF71659.1, HCF71188.1, HCF71191.1, HCF71190.1, HCF71192.1, HCF71193.1, HCF71337.1, HCF70374.1, HCF70041.1, HCF70013.1, HCF71258.1, HCF71816.1, HCF70535.1, HCF70724.1